One subsystem of blankName (bioengtaltech/eciYali5-GEM), a genome-scale metabolic model of Yarrowia lipolytica CLIB122: 9 reactions and 4 genes.

reaction | equation | compartment | EC | gene rule | PMID
thiamin phosphatase | H2O [extracellular] + TMP [extracellular] + 1.20885 prot_Q6CCS5 [cytoplasm] → phosphate [extracellular] + thiamine [extracellular] | several | - | YALI0C06930g | -
thiamine diphosphokinase | ATP + thiamine + 60.6614 prot_Q6C536 → H+_p+1 + AMP + TDP | cytoplasm | - | YALI0E21351g | -
thiamine-phosphate diphosphorylase | H+_p+1 + 4-methyl-5-(2-phosphonooxyethyl)thiazole + 4-amino-2-methyl-5-diphosphomethylpyrimidine + 6.48128 prot_Q6CBT9 → diphosphate + TMP | cytoplasm | - | YALI0C15554g | -
thiamin phosphatase | H2O + TMP + 0.780944 prot_standard → phosphate + thiamine | cytoplasm | - | - | -
thiaminase | H2O + thiamine + 0.780944 prot_standard → H+_p+1 + 5-(2-hydroxyethyl)-4-methylthiazole + 4-amino-5-hydroxymethyl-2-methylpyrimidine | cytoplasm | - | - | -
hydroxyethylthiazole kinase | ATP + 5-(2-hydroxyethyl)-4-methylthiazole + 18.3467 prot_Q6CBT9 → H+_p+1 + ADP + 4-methyl-5-(2-phosphonooxyethyl)thiazole | cytoplasm | - | YALI0C15554g | -
hydroxymethylpyrimidine kinase (ATP) | ATP + 4-amino-5-hydroxymethyl-2-methylpyrimidine + 0.289075 prot_Q6C731 → H+_p+1 + ADP + 4-amino-2-methyl-5-phosphomethylpyrimidine | cytoplasm | - | YALI0E04224g | -
phosphomethylpyrimidine kinase | ATP + 4-amino-2-methyl-5-phosphomethylpyrimidine + 1.47865 prot_Q6C731 → ADP + 4-amino-2-methyl-5-diphosphomethylpyrimidine | cytoplasm | - | YALI0E04224g | -
thiamine-diphosphate kinase | ATP + TDP + 113.498 prot_Q6C536 → ADP + TTP | cytoplasm | - | YALI0E21351g | -

Genes: YALI0C06930g, YALI0E21351g, YALI0C15554g, YALI0E04224g

Subsystem: Thiamine metabolism